Aminoacyl-tRNA biosynthesis - Brucella pinnipedialis 6/566
KEGG pathway bpv00970
Organism: Brucella pinnipedialis 6/566 (Prokaryotes > Bacteria > Alphaproteobacteria > Brucella)
The steps and any description are KEGG's general ones. This genome's genes are matched to them by orthology.
Class: Genetic Information Processing > Translation

Reactions
  L-Tyrosine => L-Tyrosyl-tRNA(Tyr). ATP + L-Tyrosine + tRNA(Tyr) <=> AMP + Diphosphate + L-Tyrosyl-tRNA(Tyr) (R02918, EC 6.1.1.1). Catalysed by tyrosyl-tRNA synthetase: tyrS (DK65_447).
  L-Alanine => L-Alanyl-tRNA. ATP + L-Alanine + tRNA(Ala) <=> AMP + Diphosphate + L-Alanyl-tRNA (R03038, EC 6.1.1.7). Catalysed by alanyl-tRNA synthetase: alaS (DK65_177).
  L-Arginine => L-Arginyl-tRNA(Arg). ATP + L-Arginine + tRNA(Arg) <=> AMP + Diphosphate + L-Arginyl-tRNA(Arg) (R03646, EC 6.1.1.19). Catalysed by arginyl-tRNA synthetase: argS (DK65_493).
  L-Asparaginyl-tRNA(Asn) => L-Aspartyl-tRNA(Asn). L-Asparaginyl-tRNA(Asn) + L-Glutamate + Orthophosphate + ADP <=> L-Aspartyl-tRNA(Asn) + L-Glutamine + ATP + H2O (R04212, EC 6.3.5.6). Catalysed by aspartyl-tRNA(Asn)/glutamyl-tRNA(Gln) amidotransferase subunit A: gatA (DK65_3036), DK65_783; aspartyl-tRNA(Asn)/glutamyl-tRNA(Gln) amidotransferase subunit B: gatB (DK65_468); aspartyl-tRNA(Asn)/glutamyl-tRNA(Gln) amidotransferase subunit C: gatC (DK65_3035).
  L-Cysteine => L-Cysteinyl-tRNA(Cys). ATP + L-Cysteine + tRNA(Cys) <=> AMP + Diphosphate + L-Cysteinyl-tRNA(Cys) (R03650, EC 6.1.1.16). Catalysed by cysteinyl-tRNA synthetase: cysS (DK65_686).
  Glutaminyl-tRNA => L-Glutamyl-tRNA(Gln). Glutaminyl-tRNA + L-Glutamate + Orthophosphate + ADP <=> L-Glutamyl-tRNA(Gln) + L-Glutamine + ATP + H2O (R03905, EC 6.3.5.7). Catalysed by aspartyl-tRNA(Asn)/glutamyl-tRNA(Gln) amidotransferase subunit A: gatA, DK65_783; aspartyl-tRNA(Asn)/glutamyl-tRNA(Gln) amidotransferase subunit B: gatB; aspartyl-tRNA(Asn)/glutamyl-tRNA(Gln) amidotransferase subunit C: gatC.
  Glycine => Glycyl-tRNA(Gly). ATP + Glycine + tRNA(Gly) <=> AMP + Diphosphate + Glycyl-tRNA(Gly) (R03654, EC 6.1.1.14). Catalysed by glycyl-tRNA synthetase alpha chain: glyQ (DK65_953); glycyl-tRNA synthetase beta chain: glyS (DK65_951).
  L-Histidine => L-Histidyl-tRNA(His). ATP + L-Histidine + tRNA(His) <=> AMP + Diphosphate + L-Histidyl-tRNA(His) (R03655, EC 6.1.1.21). Catalysed by histidyl-tRNA synthetase: hisS (DK65_2286).
  L-Isoleucine => L-Isoleucyl-tRNA(Ile). ATP + L-Isoleucine + tRNA(Ile) <=> AMP + Diphosphate + L-Isoleucyl-tRNA(Ile) (R03656, EC 6.1.1.5). Catalysed by isoleucyl-tRNA synthetase: ileS (DK65_2274).
  L-Leucine => L-Leucyl-tRNA. ATP + L-Leucine + tRNA(Leu) <=> AMP + Diphosphate + L-Leucyl-tRNA (R03657, EC 6.1.1.4). Catalysed by leucyl-tRNA synthetase: leuS (DK65_1708).
  L-Lysine => L-Lysyl-tRNA. ATP + L-Lysine + tRNA(Lys) <=> AMP + Diphosphate + L-Lysyl-tRNA (R03658, EC 6.1.1.6). Catalysed by lysyl-tRNA synthetase, class I: lysS (DK65_2852).
  L-Methionine => L-Methionyl-tRNA. ATP + L-Methionine + tRNA(Met) <=> AMP + Diphosphate + L-Methionyl-tRNA (R03659, EC 6.1.1.10). Catalysed by methionyl-tRNA synthetase: metG (DK65_380).
  L-Methionyl-tRNA + 10-Formyltetrahydrofolate <=> Tetrahydrofolate + N-Formylmethionyl-tRNA (R03940, EC 2.1.2.9). Catalysed by methionyl-tRNA formyltransferase: fmt (DK65_2621).
  L-Phenylalanine => L-Phenylalanyl-tRNA(Phe). ATP + L-Phenylalanine + tRNA(Phe) <=> AMP + Diphosphate + L-Phenylalanyl-tRNA(Phe) (R03660, EC 6.1.1.20). Catalysed by phenylalanyl-tRNA synthetase alpha chain: pheS (DK65_1417); phenylalanyl-tRNA synthetase beta chain: pheT (DK65_1416).
  L-Proline => L-Prolyl-tRNA(Pro). ATP + L-Proline + tRNA(Pro) <=> AMP + Diphosphate + L-Prolyl-tRNA(Pro) (R03661, EC 6.1.1.15). Catalysed by prolyl-tRNA synthetase: proS (DK65_545).
  L-Serine => L-Seryl-tRNA(Ser). ATP + L-Serine + tRNA(Ser) <=> AMP + Diphosphate + L-Seryl-tRNA(Ser) (R03662, EC 6.1.1.11). Catalysed by seryl-tRNA synthetase: serS (DK65_485).
  L-Threonine => L-Threonyl-tRNA(Thr). ATP + L-Threonine + tRNA(Thr) <=> AMP + Diphosphate + L-Threonyl-tRNA(Thr) (R03663, EC 6.1.1.3). Catalysed by threonyl-tRNA synthetase: thrS (DK65_306).
  L-Tryptophan => L-Tryptophanyl-tRNA(Trp). ATP + L-Tryptophan + tRNA(Trp) <=> AMP + Diphosphate + L-Tryptophanyl-tRNA(Trp) (R03664, EC 6.1.1.2). Catalysed by tryptophanyl-tRNA synthetase: trpS (DK65_1225).
  L-Valine => L-Valyl-tRNA(Val). ATP + L-Valine + tRNA(Val) <=> AMP + Diphosphate + L-Valyl-tRNA(Val) (R03665, EC 6.1.1.9). Catalysed by valyl-tRNA synthetase: valS (DK65_426).
  L-Aspartate => L-Aspartyl-tRNA(Asp). tRNA(Asp) + L-Aspartate + ATP <=> L-Aspartyl-tRNA(Asp) + Diphosphate + AMP (R05577, EC 6.1.1.12). Catalysed by aspartyl-tRNA synthetase: aspS (DK65_611).
  L-Glutamate => L-Glutamyl-tRNA(Glu). tRNA(Glu) + L-Glutamate + ATP <=> L-Glutamyl-tRNA(Glu) + Diphosphate + AMP (R05578, EC 6.1.1.17). Catalysed by glutamyl-tRNA synthetase: gltX (DK65_229), gltX (DK65_360).
  L-Serine => L-Seryl-tRNA(Sec). ATP + L-Serine + tRNA(Sec) <=> AMP + Diphosphate + L-Seryl-tRNA(Sec) (R08218, EC 6.1.1.11). Catalysed by seryl-tRNA synthetase: serS.

Other genes on the map
  DK65_1336: tRNA-Ala [K14218]
  DK65_1540: tRNA-Ala [K14218]
  DK65_1657: tRNA-Ala [K14218]
  DK65_1860: tRNA-Ala [K14218]
  DK65_2543: tRNA-Ala [K14218]
  DK65_1067: tRNA-Arg [K14219]
  DK65_1498: tRNA-Arg [K14219]
  DK65_412: tRNA-Arg [K14219]
  DK65_642: tRNA-Arg [K14219]
  DK65_3007: tRNA-Asn [K14220]
  DK65_2158: tRNA-Asp [K14221]
  DK65_565: tRNA-Asp [K14221]
  DK65_3014: tRNA-Cys [K14222]
  DK65_1881: tRNA-Gln [K14223]
  DK65_849: tRNA-Gln [K14223]
  DK65_101: tRNA-Glu [K14224]
  DK65_102: tRNA-Glu [K14224]
  DK65_1843: tRNA-Glu [K14224]
  DK65_129: tRNA-Gly [K14225]
  DK65_2635: tRNA-Gly [K14225]
  DK65_2755: tRNA-Gly [K14225]
  DK65_410: tRNA-Gly [K14225]
  DK65_1893: tRNA-His [K14226]
  DK65_1656: tRNA-Ile [K14227]
  DK65_1859: tRNA-Ile [K14227]
  DK65_2542: tRNA-Ile [K14227]
  DK65_1577: tRNA-Leu [K14228]
  DK65_2604: tRNA-Leu [K14228]
  DK65_290: tRNA-Leu [K14228]
  DK65_299: tRNA-Leu [K14228]
  DK65_328: tRNA-Leu [K14228]
  DK65_470: tRNA-Leu [K14228]
  DK65_3043: tRNA-Lys [K14229]
  DK65_48: tRNA-Lys [K14229]
  DK65_1660: tRNA-Met [K14230]
  DK65_1863: tRNA-Met [K14230]
  DK65_1895: tRNA-Met [K14230]
  DK65_2007: tRNA-Met [K14230]
  DK65_2546: tRNA-Met [K14230]
  DK65_1094: tRNA-Phe [K14231]
  DK65_1174: tRNA-Pro [K14232]
  DK65_586: tRNA-Pro [K14232]
  DK65_644: tRNA-Pro [K14232]
  DK65_1667: tRNA-Ser [K14233]
  DK65_2586: tRNA-Ser [K14233]
  DK65_3070: tRNA-Ser [K14233]
  DK65_720: tRNA-Ser [K14233]
  DK65_1084: tRNA-Thr [K14234]
  DK65_2815: tRNA-Thr [K14234]
  DK65_436: tRNA-Thr [K14234]
  DK65_131: tRNA-Trp [K14235]
  DK65_128: tRNA-Tyr [K14236]
  DK65_2413: tRNA-Val [K14237]
  DK65_413: tRNA-Val [K14237]
  DK65_566: tRNA-Val [K14237]
